Transport, solvent extrusion in an organism or community that the file does not name
Subsystem of SRR9206234.asm1 (Gibbons-Lab/2021_microbiome_course_data), a genome-scale metabolic model of an organism or community that the file does not name. It holds 15 reactions and 7 genes.
The model file names no subsystems; reactions are grouped by the subsystem or pathway that their identifiers have in BiGG, VMH, KEGG or MetaCyc, so a group may be only a fragment of its pathway.

1. Ampicilin  transport out via proton antiport TtgABC system  cytoplasmexternal (APCt5)
   Ampicillin [cytosol] + H+ [periplasm] → Ampicillin [extracellular space] + H+ [cytosol]
   Genes: k141_53_12 or (k141_25_56 and k141_25_57 and k141_89_82)

2. Ampicilin  transport out via proton antiport TtgABC system  periplasmexternal (APCt6)
   Ampicillin [periplasm] + H+ [periplasm] → Ampicillin [extracellular space] + H+ [cytosol]
   Genes: k141_53_12 or (k141_25_56 and k141_25_57 and k141_89_82)

3. Chloramphenicol extrusion (CMt2ex)
   Chloramphenicol [cytosol] + H+ [periplasm] → Chloramphenicol [extracellular space] + H+ [cytosol]
   Genes: k141_53_12 or (k141_25_56 and k141_25_57 and k141_89_82)

4. Chloramphenicol extrusion via ABC system (CMtexabc)
   ATP [cytosol] + Chloramphenicol [cytosol] + H2O [cytosol] → ADP [cytosol] + Chloramphenicol [extracellular space] + H+ [cytosol] + Phosphate [cytosol]
   Genes: k141_35_141

5. Formaldehyde extrusion pump (FALDep)
   Formaldehyde [cytosol] + H+ [periplasm] → Formaldehyde [extracellular space] + H+ [cytosol]
   Genes: k141_31_82 and k141_41_41

6. Indole transport out via proton antiport  cytosolexternal (INDOLEt5)
   H+ [periplasm] + Indole [cytosol] → H+ [cytosol] + Indole [extracellular space]
   Genes: k141_53_12 or (k141_25_56 and k141_25_57 and k141_89_82)

7. Indole transport out via proton antiport  periplasmexternal (INDOLEt6)
   H+ [periplasm] + Indole [periplasm] → H+ [cytosol] + Indole [extracellular space]
   Genes: k141_53_12 or (k141_25_56 and k141_25_57 and k141_89_82)

8. M xylene  transport out via proton antiport  cytosolexternal (MXYLt5)
   H+ [periplasm] + M-Xylene [cytosol] → H+ [cytosol] + M-Xylene [extracellular space]
   Genes: k141_53_12 or (k141_25_56 and k141_25_57 and k141_89_82)

9. M xylene transport out via proton antiport  periplasmexternal (MXYLt6)
   H+ [periplasm] + M-Xylene [periplasm] → H+ [cytosol] + M-Xylene [extracellular space]
   Genes: k141_53_12 or (k141_25_56 and k141_25_57 and k141_89_82)

10. Phenylethanol extrusiont via ABC system (PEALtabc)
   ATP [cytosol] + H2O [cytosol] + Phenylethyl alcohol [cytosol] → ADP [cytosol] + H+ [cytosol] + Phenylethyl alcohol [extracellular space] + Phosphate [cytosol]
   Genes: k141_35_141

11. P xylene  transport out via proton antiport  cytosolexternal (PXYLt5)
   H+ [periplasm] + P-methyltoluene [cytosol] → H+ [cytosol] + P-methyltoluene [extracellular space]
   Genes: k141_53_12 or (k141_25_56 and k141_25_57 and k141_89_82)

12. P xylene transport out via proton antiport  periplasmexternal (PXYLt6)
   H+ [periplasm] + P-methyltoluene [periplasm] → H+ [cytosol] + P-methyltoluene [extracellular space]
   Genes: k141_53_12 or (k141_25_56 and k141_25_57 and k141_89_82)

13. Toluene  transport out via proton antiport  cytosolexternal (TOLt5)
   H+ [periplasm] + Toluene [cytosol] → H+ [cytosol] + Toluene [extracellular space]
   Genes: k141_53_12 or (k141_25_56 and k141_25_57 and k141_89_82)

14. Toluene transport out via proton antiport  periplasmexternal (TOLt6)
   H+ [periplasm] + Toluene [periplasm] → H+ [cytosol] + Toluene [extracellular space]
   Genes: k141_53_12 or (k141_25_56 and k141_25_57 and k141_89_82)

15. Tetracycline transport via TtgABC  system (TTRCYCt5)
   H+ [periplasm] + Tetracycline [cytosol] → H+ [cytosol] + Tetracycline [extracellular space]
   Genes: k141_53_12 or (k141_25_56 and k141_25_57 and k141_89_82)